Methane metabolism - Klebsiella pneumoniae subsp. pneumoniae KPNIH10
KEGG pathway kpc00680
Organism: Klebsiella pneumoniae subsp. pneumoniae KPNIH10 (Prokaryotes > Bacteria > Enterobacteria > Klebsiella)
Derived from the reference map by orthology, which does not show that the pathway is active here.
Class: Metabolism > Energy metabolism

Methane is metabolized principally by methanotrophs and methanogens in the global carbon cycle. Methanotrophs consume methane as the only source of carbon, while methanogens produce methane as a metabolic byproduct. Methylotrophs, which are microorganisms that can obtain energy for growth by oxidizing one-carbon compounds, such as methanol and methane, are situated between methanotrophs and methanogens. Methanogens can obtain energy for growth by converting a limited number of substrates to methane under anaerobic conditions. Three types of methanogenic pathways are known: CO2 to methane, methanol to methane, and acetate to methane. Methanogens use 2-mercaptoethanesulfonate (CoM; coenzyme M) as the terminal methyl carrier in methanogenesis and have four enzymes for CoM biosynthesis. Coenzyme B-Coenzyme M heterodisulfide reductase (Hdr), requiring for the final reaction steps of methanogenic pathway, is divided into two types: cytoplasmic HdrABC in most methanogens and membrane-bound HdrED in Methanosarcina species. In methanotrophs and methyltrophs methane is oxidized to form formaldehyde, which is at the diverging point for further oxidation to CO2 for energy source and assimilation for biosynthesis. There are three pathways that convert formaldehyde to C2 or C3 compounds: serine pathway, ribulose monophosphate pathway, and xylulose monophosphate pathway. The first two pathways are found in prokaryotes and the third is found in yeast. As a special case of methylotrophs, various amines can be used as carbon sources in trimethylamine metabolism.

## Serine biosynthesis, glycerate-3P => serine (module M00020, complete in this genome)
1) 3-Phospho-D-glycerate => 3-Phosphonooxypyruvate. 3-Phospho-D-glycerate + NAD+ <=> 3-Phosphonooxypyruvate + NADH + H+ (R01513, EC 1.1.1.95). Catalysed by D-3-phosphoglycerate dehydrogenase / 2-oxoglutarate reductase: KPNIH10_04970, KPNIH10_07350, KPNIH10_21985.
2) 3-Phosphonooxypyruvate => O-Phospho-L-serine. O-Phospho-L-serine + 2-Oxoglutarate <=> 3-Phosphonooxypyruvate + L-Glutamate (R04173, EC 2.6.1.52). Catalysed by phosphoserine aminotransferase: KPNIH10_09110.
3) O-Phospho-L-serine => L-Serine. O-Phospho-L-serine + H2O <=> L-Serine + Orthophosphate (R00582, EC 3.1.3.3). Catalysed by phosphoserine phosphatase: serB (KPNIH10_03550).

## Formaldehyde assimilation, serine pathway (module M00346, partly present)
1) Glycine => L-Serine. 5,10-Methylenetetrahydrofolate + Glycine + H2O <=> Tetrahydrofolate + L-Serine (R00945, EC 2.1.2.1). Catalysed by glycine hydroxymethyltransferase: KPNIH10_19540.
2) L-Serine => Hydroxypyruvate. Reaction R00588. No gene is listed for this step.
3) Hydroxypyruvate => D-Glycerate. Reaction R01388. No gene is listed for this step.
4) D-Glycerate => 2-Phospho-D-glycerate. D-Glycerate + ATP <=> 2-Phospho-D-glycerate + ADP (R08572, EC 2.7.1.165). Catalysed by glycerate 2-kinase: KPNIH10_10690.
5) 2-Phospho-D-glycerate <=> Phosphoenolpyruvate. 2-Phospho-D-glycerate <=> Phosphoenolpyruvate + H2O (R00658, EC 4.2.1.11). Catalysed by enolase 1/2/3: eno (KPNIH10_20910).
6) Phosphoenolpyruvate => Oxaloacetate. Orthophosphate + Oxaloacetate <=> H2O + Phosphoenolpyruvate + CO2 (R00345, EC 4.1.1.31). Catalysed by phosphoenolpyruvate carboxylase: KPNIH10_00500.
7) Oxaloacetate => (S)-Malate. (S)-Malate + NAD+ <=> Oxaloacetate + NADH + H+ (R00342, EC 1.1.1.37). Catalysed by malate dehydrogenase: KPNIH10_23760.
8) (S)-Malate => L-Malyl-CoA. Reaction R01256. No gene is listed for this step.
9) L-Malyl-CoA => Glyoxylate. Reaction R00473. No gene is listed for this step.
10) Glyoxylate => Glycine. Reaction R00588. No gene is listed for this step.

## Formaldehyde assimilation, xylulose monophosphate pathway (module M00344, partly present)
1) Formaldehyde => Glycerone. Reaction R01440. No gene is listed for this step.
2) Glycerone => Glycerone phosphate. Reaction R01011. No gene is listed for this step.
3) Glycerone phosphate <=> D-Fructose 1,6-bisphosphate. D-Fructose 1,6-bisphosphate <=> Glycerone phosphate + D-Glyceraldehyde 3-phosphate (R01068, EC 4.1.2.13). Catalysed by fructose-bisphosphate aldolase, class II: KPNIH10_00250, KPNIH10_05455, KPNIH10_22015; fructose-bisphosphate aldolase, class I: KPNIH10_17630.
4) D-Fructose 1,6-bisphosphate => D-Fructose 6-phosphate. D-Fructose 1,6-bisphosphate + H2O <=> D-Fructose 6-phosphate + Orthophosphate (R00762, EC 3.1.3.11). Catalysed by fructose-1,6-bisphosphatase II: KPNIH10_25690; fructose-1,6-bisphosphatase I: KPNIH10_02425.

## Further reactions
  Acetate <=> Acetyl phosphate. ATP + Acetate <=> ADP + Acetyl phosphate (R00315, EC 2.7.2.1). Catalysed by acetate kinase: KPNIH10_18320.
  Acetyl phosphate <=> Acetyl-CoA. Acetyl-CoA + Orthophosphate <=> CoA + Acetyl phosphate (R00230, EC 2.3.1.8). Catalysed by phosphate acetyltransferase: KPNIH10_18325.
  Acetate <=> Acetyl-CoA. ATP + Acetate + CoA <=> AMP + Diphosphate + Acetyl-CoA (R00235, EC 6.2.1.1). Catalysed by acetyl-CoA synthetase: KPNIH10_01675.
  (2R)-3-Sulfolactate => 3-Sulfopyruvate. (2R)-3-Sulfolactate + NAD+ <=> 3-Sulfopyruvate + NADH + H+ (R07136, EC 1.1.1.37). Catalysed by malate dehydrogenase: KPNIH10_23760.
  D-Fructose 6-phosphate => D-Fructose 1,6-bisphosphate. ATP + D-Fructose 6-phosphate <=> ADP + D-Fructose 1,6-bisphosphate (R00756, EC 2.7.1.11). Catalysed by 6-phosphofructokinase 1: KPNIH10_00235, KPNIH10_00390; 6-phosphofructokinase 2: KPNIH10_15650.
  L-Serine => 5,10-Methylenetetrahydromethanopterin. L-Serine + 5,6,7,8-Tetrahydromethanopterin <=> 5,10-Methylenetetrahydromethanopterin + Glycine + H2O (R09099, EC 2.1.2.1). Catalysed by glycine hydroxymethyltransferase: KPNIH10_19540.
  2-Phospho-D-glycerate <=> 3-Phospho-D-glycerate (R01518, EC 5.4.2.11, 5.4.2.12). Catalysed by 2,3-bisphosphoglycerate-dependent phosphoglycerate mutase: gpmA (KPNIH10_07990); 2,3-bisphosphoglycerate-independent phosphoglycerate mutase: KPNIH10_25465; 2,3-bisphosphoglycerate-dependent phosphoglycerate mutase: KPNIH10_03585.
  Formate => CO2. Formate + NAD+ <=> H+ + CO2 + NADH (R00519, EC 1.17.1.9). Catalysed by formate dehydrogenase major subunit: KPNIH10_00215, KPNIH10_00220; formate dehydrogenase iron-sulfur subunit: KPNIH10_00210; formate dehydrogenase subunit gamma: KPNIH10_00205.
  CO2 => Formate. CO2 + Hydrogen <=> Formate (R12754, EC 1.17.98.5). Catalysed by formate dehydrogenase (hydrogenase) / hydrogen-dependent carbon dioxide reductase: KPNIH10_15165.
  Pyruvate => Phosphoenolpyruvate. ATP + Pyruvate + H2O <=> AMP + Phosphoenolpyruvate + Orthophosphate (R00199, EC 2.7.9.2). Catalysed by pyruvate, water dikinase: KPNIH10_15530.
  S-(Hydroxymethyl)glutathione => S-Formylglutathione. S-(Hydroxymethyl)glutathione + NAD+ <=> S-Formylglutathione + NADH + H+ (R06983, EC 1.1.1.284). Catalysed by S-(hydroxymethyl)glutathione dehydrogenase / alcohol dehydrogenase: KPNIH10_14475.
  S-Formylglutathione => Formate. S-Formylglutathione + H2O <=> Formate + Glutathione (R00527, EC 3.1.2.12). Catalysed by S-formylglutathione hydrolase: KPNIH10_17845.

## Modules complete in this genome
  Serine biosynthesis, glycerate-3P => serine (M00020)
